Pathway: Porphyrin metabolism - Serratia sp. SCBI
KEGG pathway sers00860
Organism: Serratia sp. SCBI (Prokaryotes > Bacteria > Enterobacteria > Serratia)
Derived from the reference map by orthology, which does not show that the pathway is active here.
Only part of this genome's gene assignments is listed here.
Class: Metabolism > Metabolism of cofactors and vitamins

Heme biosynthesis, plants and bacteria, glutamate => heme (module M00121, partly present):
1) L-Glutamate => L-Glutamyl-tRNA(Glu). tRNA(Glu) + L-Glutamate + ATP <=> L-Glutamyl-tRNA(Glu) + Diphosphate + AMP (R05578, EC 6.1.1.17). Catalysed by glutamyl-tRNA synthetase: gltX (SERRSCBI_17190).
2) L-Glutamyl-tRNA(Glu) => (S)-4-Amino-5-oxopentanoate. L-Glutamyl-tRNA(Glu) + NADPH + H+ <=> (S)-4-Amino-5-oxopentanoate + tRNA(Glu) + NADP+ (R04109, EC 1.2.1.70). Catalysed by glutamyl-tRNA reductase: hemA (SERRSCBI_09425).
3) (S)-4-Amino-5-oxopentanoate => 5-Aminolevulinate. Reaction R02272.
4) 5-Aminolevulinate => Porphobilinogen. 2 5-Aminolevulinate <=> Porphobilinogen + 2 H2O (R00036, EC 4.2.1.24). Catalysed by porphobilinogen synthase: SERRSCBI_01140.
5) Porphobilinogen => Hydroxymethylbilane. 4 Porphobilinogen + H2O <=> Hydroxymethylbilane + 4 Ammonia (R00084, EC 2.5.1.61). Catalysed by hydroxymethylbilane synthase: hemC (SERRSCBI_00785).
6) Hydroxymethylbilane => Uroporphyrinogen III. Hydroxymethylbilane <=> Uroporphyrinogen III + H2O (R03165, EC 4.2.1.75). Catalysed by uroporphyrinogen-III synthase: hemD (SERRSCBI_00780).
7) Uroporphyrinogen III => Coproporphyrinogen III. Uroporphyrinogen III <=> Coproporphyrinogen III + 4 CO2 (R03197, EC 4.1.1.37). Catalysed by uroporphyrinogen decarboxylase: hemE (SERRSCBI_01325).
8) Coproporphyrinogen III => Protoporphyrinogen IX. Coproporphyrinogen III + Oxygen <=> Protoporphyrinogen IX + 2 CO2 + 2 H2O (R03220, EC 1.3.3.3). Catalysed by coproporphyrinogen III oxidase: SERRSCBI_17375. Alternatively: Coproporphyrinogen III + 2 S-Adenosyl-L-methionine <=> Protoporphyrinogen IX + 2 CO2 + 2 L-Methionine + 2 5'-Deoxyadenosine (R06895, EC 1.3.98.3). Catalysed by oxygen-independent coproporphyrinogen III oxidase: SERRSCBI_11300, SERRSCBI_23290.
9) Protoporphyrinogen IX => Protoporphyrin. Protoporphyrinogen IX + 3 Quinone <=> Protoporphyrin + 3 Hydroquinone (R09489, EC 1.3.5.3). Catalysed by menaquinone-dependent protoporphyrinogen oxidase: hemG (SERRSCBI_01195).
10) Protoporphyrin => Heme. Protoporphyrin + Fe2+ <=> Heme + 2 H+ (R00310, EC 4.98.1.1). Catalysed by protoporphyrin/coproporphyrin ferrochelatase: hemH (SERRSCBI_05120).

Siroheme biosynthesis, glutamyl-tRNA => siroheme (module M00846, partly present):
1) L-Glutamyl-tRNA(Glu) => (S)-4-Amino-5-oxopentanoate. Reaction R04109 (hemA), as in step 2 of module M00121.
2) (S)-4-Amino-5-oxopentanoate => 5-Aminolevulinate. Reaction R02272.
3) 5-Aminolevulinate => Porphobilinogen. Reaction R00036 (SERRSCBI_01140), as in step 4 of module M00121.
4) Porphobilinogen => Hydroxymethylbilane. Reaction R00084 (hemC), as in step 5 of module M00121.
5) Hydroxymethylbilane => Uroporphyrinogen III. Reaction R03165 (hemD), as in step 6 of module M00121.
6) Uroporphyrinogen III => Precorrin 2. 2 S-Adenosyl-L-methionine + Uroporphyrinogen III <=> 2 S-Adenosyl-L-homocysteine + Precorrin 2 (R03194, EC 2.1.1.107). Catalysed by uroporphyrin-III C-methyltransferase / precorrin-2 dehydrogenase / sirohydrochlorin ferrochelatase: SERRSCBI_03685, cysG (SERRSCBI_22015); uroporphyrin-III C-methyltransferase: SERRSCBI_00775.
7) Precorrin 2 => Sirohydrochlorin. Precorrin 2 + NAD+ <=> Sirohydrochlorin + NADH + H+ (R03947, EC 1.3.1.76). Catalysed by uroporphyrin-III C-methyltransferase / precorrin-2 dehydrogenase / sirohydrochlorin ferrochelatase: SERRSCBI_03685, cysG.
8) Sirohydrochlorin => Siroheme. Siroheme + 2 H+ <=> Fe2+ + Sirohydrochlorin (R02864, EC 4.99.1.4). Catalysed by uroporphyrin-III C-methyltransferase / precorrin-2 dehydrogenase / sirohydrochlorin ferrochelatase: SERRSCBI_03685, cysG.

Further reactions:
Cob(II)yrinate a,c diamide => Adenosyl cobyrinate a,c diamide. 2 ATP + 2 Cob(II)yrinate a,c diamide + [Reduced NADPH---hemoprotein reductase] <=> 2 Triphosphate + 2 Adenosyl cobyrinate a,c diamide + [Oxidized NADPH---hemoprotein reductase] (R12184, EC 2.5.1.17). Catalysed by cob(I)alamin adenosyltransferase: SERRSCBI_12535.
Coproporphyrin III => Fe-coproporphyrin III. Fe-coproporphyrin III + 2 H+ <=> Coproporphyrin III + Fe2+ (R11329, EC 4.99.1.9). Catalysed by protoporphyrin/coproporphyrin ferrochelatase: hemH.
Glycine => 5-Aminolevulinate. Succinyl-CoA + Glycine <=> 5-Aminolevulinate + CoA + CO2 (R00830, EC 2.3.1.37). Catalysed by 5-aminolevulinate synthase: SERRSCBI_08555.
Cob(I)yrinate a,c diamide => Adenosyl cobyrinate a,c diamide. Cob(I)yrinate a,c diamide + ATP <=> Adenosyl cobyrinate a,c diamide + Triphosphate (R05220, EC 2.5.1.17). Catalysed by cob(I)alamin adenosyltransferase: SERRSCBI_12535.
Uroporphyrinogen I => Coproporphyrinogen I. Uroporphyrinogen I <=> Coproporphyrinogen I + 4 CO2 (R04972, EC 4.1.1.37). Catalysed by uroporphyrinogen decarboxylase: hemE.
Fe2+ => Fe3+. Oxygen + 4 Fe2+ + 4 H+ <=> 4 Fe3+ + 2 H2O (R00078, EC 1.16.3.1). Catalysed by bacterioferritin: SERRSCBI_21800.
Heme => Heme O. Heme + H2O + trans,trans-Farnesyl diphosphate <=> Heme O + Diphosphate (R07411, EC 2.5.1.141). Catalysed by heme o synthase: SERRSCBI_04755.
Cob(I)alamin => Cobamide coenzyme. ATP + Cob(I)alamin <=> Triphosphate + Cobamide coenzyme (R01492, EC 2.5.1.17). Catalysed by cob(I)alamin adenosyltransferase: SERRSCBI_12535.
Cobinamide => Adenosyl cobinamide. ATP + Cobinamide <=> Triphosphate + Adenosyl cobinamide (R07268, EC 2.5.1.17). Catalysed by cob(I)alamin adenosyltransferase: SERRSCBI_12535.
